One subsystem of Path2Models BMID000000142180, a genome-scale metabolic model of Lactobacillus casei W56: 13 reactions and 8 genes.
The model assigns no subsystems; reactions are grouped by the KEGG pathway of their KEGG reaction, so a group may be only a fragment of its pathway. Arrows are two-way because the pipeline did not curate directions.

reaction | equation | compartment | EC | gene rule | PMID
L-Valine:2-oxoglutarate aminotransferase | 3-methyl-2-oxobutanoate + L-glutamate <-> L-valine zwitterion + 2-oxoglutarate | intracellular | 2.6.1.42, 2.6.1.6 | BN194_21620 | -
pyruvate:pyruvate acetaldehydetransferase (decarboxylating) | H(+) + 2 pyruvate <-> CO(2) + 2-acetyllactate | intracellular | 2.2.1.6, 4.1.3.18 | BN194_20150 | -
N-[(R)-4'-Phosphopantothenoyl]-L-cysteine carboxy-lyase | H(+) + N-[(R)-4-phosphonatopantothenoyl]-L-cysteinate <-> CO(2) + D-pantetheine 4'-phosphate | intracellular | 4.1.1.36 | BN194_18090 | -
ATP:pantothenate 4'-phosphotransferase | H(+) + D-pantetheine 4'-phosphate + ADP <-> pantetheine + ATP | intracellular | 2.7.1.33, 2.7.1.34 | BN194_21080 | -
ATP:pantetheine-4'-phosphate adenylyltransferase | H(+) + ATP + D-pantetheine 4'-phosphate <-> diphosphate(3-) + 3'-dephospho-CoA(2-) | intracellular | 2.7.7.3 | BN194_15200 | -
ATP:dephospho-CoA 3'-phosphotransferase | H(+) + CoA + ADP <-> ATP + 3'-dephospho-CoA(2-) | intracellular | 2.7.1.24 | BN194_18910 | -
Dephospho-CoA nucleotidohydrolase | H2O + 3'-dephospho-CoA(2-) <-> 2 H(+) + AMP + D-pantetheine 4'-phosphate | intracellular | 3.6.1.9 | BN194_15200 | -
(R)-4'-Phosphopantothenate:L-cysteine ligase | H(+) + diphosphate(3-) + AMP + N-[(R)-4-phosphonatopantothenoyl]-L-cysteinate <-> ATP + (R)-4'-phosphopantothenate + L-cysteine zwitterion | intracellular | 6.3.2.5 | BN194_18090 | -
(R)-4'-Phosphopantothenate:L-cysteine ligase | (R)-4'-phosphopantothenate + L-cysteine zwitterion + CTP(3-) <-> H(+) + diphosphate(3-) + CMP + N-[(R)-4-phosphonatopantothenoyl]-L-cysteinate | intracellular | 6.3.2.5 | BN194_18090 | -
ATP:pantothenate 4'-phosphotransferase | H(+) + N-[(R)-4-phosphonatopantothenoyl]-L-cysteinate + ADP <-> ATP + N-[(R)-pantothenoyl]-L-cysteinate | intracellular | 2.7.1.33 | BN194_21080 | -
ATP:pantothenate 4'-phosphotransferase | H(+) + (R)-4'-phosphopantothenate + ADP <-> ATP + (R)-pantothenate | intracellular | 2.7.1.33 | BN194_21080 | -
CoA:apo-[acyl-carrier-protein] pantetheinephosphotransferase | CoA + apo-[acyl-carrier protein] <-> adenosine 3',5'-bisphosphate + holo-[acyl-carrier protein] | intracellular | 2.7.8.-, 2.7.8.7 | BN194_26690 | -
(R)-Pantoate:NADP+ 2-oxidoreductase | H(+) + NADPH + 2-dehydropantoate <-> NADP(+) + (R)-pantoate | intracellular | 1.1.1.169 | BN194_16370 | -

Genes: BN194_21620, BN194_20150, BN194_18910, BN194_26690, BN194_21080, BN194_18090, BN194_16370, BN194_15200

Subsystem: Pantothenate and CoA biosynthesis